Lactobacillus rhamnosus LR231 (Tjmoutinho/Lactobacillus): Atrazine degradation
Organism: Lacticaseibacillus rhamnosus
4 reactions and 2 genes.
The model file names no subsystems; reactions are grouped by the subsystem or pathway that their identifiers have in BiGG, VMH, KEGG or MetaCyc, so a group may be only a fragment of its pathway.

reaction | equation | compartment | EC | gene rule | PMID
rxn04779_c: rxn04779 | H2O + H+ + Cyromazine <=> NH3 + N-Cyclopropylammeline | cytosol | 3.5.4.- | 1408205_._4_._peg_._1301 | -
rxn04780_c: rxn04780 | H2O + H+ + N-Cyclopropylammeline <=> NH3 + N-Cyclopropylammelide | cytosol | 3.5.4.- | 1408205_._4_._peg_._1301 | -
rxn04781_c: rxn04781 | H2O + H+ + N-Cyclopropylammelide <=> Cyanuric acid + Cyclopropylamine | cytosol | 3.5.4.- | 1408205_._4_._peg_._1301 | -
rxn03849_c: biuret amidohydrolase | H2O + Biuret <=> NH3 + Allophanate | cytosol | 3.5.1.84 | 1408205_._4_._peg_._1119 | -